One subsystem of SsalmonicidaATCC50377 (maureencarey/paradigm), a genome-scale metabolic model of an organism or community that the file does not name: 3 reactions and 3 genes.
The model file names no subsystems; reactions are grouped by the subsystem or pathway that their identifiers have in BiGG, VMH, KEGG or MetaCyc, so a group may be only a fragment of its pathway.

1. Tetrahydrofolate aminomethyltransferase, EC 2.1.2.10
   H2O + 5,10-Methenyltetrahydrofolate => 5-Formyltetrahydrofolate + H+  (cytosol)
   Genes: SS50377_17865-t26_1-p1

2. TetrahydrofolateL glutamate gamma ligase  ADP forming, EC 6.3.2.17
   ATP + L-Glutamate + 5,6,7,8-Tetrahydrofolate => ADP + H+ + Phosphate + Tetrahydrofolyl Glu 2  (cytosol)
   Genes: SS50377_13420-t26_1-p1

3. Glycolaldehyde dehydrogenase, EC 1.2.1.21
   Glycolaldehyde + H2O + NAD+ => Glycolate + 2 H+ + NADH  (cytosol)
   Genes: SS50377_17068-t26_1-p1

Genes: SS50377_17865-t26_1-p1, SS50377_13420-t26_1-p1, SS50377_17068-t26_1-p1

Subsystem: Folate Metabolism